Organism: Escherichia coli
Category: Metabolite Pathway / Metabolic

Reactions and transport:
1. Dihydroxyacetone phosphate + Hydrogen Ion + NADPH => NADP + Glycerol 3-phosphate; catalyst: glycerol-3-phosphate dehydrogenase (aerobic) (gpsA); EC 1.1.1.94
2. Acyl carrier protein (acpP) + Glycerol 3-phosphate => Acyl carrier protein (acpP) + LPA(18:1(9Z)/0:0); catalyst: Glycerol-3-phosphate acyltransferase (plsB)
3. LPA(18:1(9Z)/0:0) + Stearoyl-CoA => Coenzyme A + DG(19:1(9Z)/18:1(9Z)/0:0); catalyst: 1-acyl-sn-glycerol-3-phosphate acyltransferase (plsC)
4. Cytidine triphosphate + Hydrogen Ion + DG(19:1(9Z)/18:1(9Z)/0:0) => CDP-DG(19:1(9Z)/18:1(9Z)) + Pyrophosphate; catalyst: Phosphatidate cytidylyltransferase (cdsA)
5. CDP-DG(19:1(9Z)/18:1(9Z)) + Glycerol 3-phosphate => Cytidine monophosphate + Hydrogen Ion + PGP(18:1(9Z)/18:1(9Z)); catalyst: CDP-diacylglycerol--glycerol-3-phosphate 3-phosphatidyltransferase (pgsA)
6. CDP-DG(19:1(9Z)/18:1(9Z)) + L-Serine => Cytidine monophosphate + Hydrogen Ion + PS(19:iso/18:1(9Z)); catalyst: CDP-diacylglycerol--serine O-phosphatidyltransferase (pssA)
7. Acyl carrier protein (acpP) + LPA(18:1(9Z)/0:0) => Acyl carrier protein (acpP) + DG(19:1(9Z)/18:1(9Z)/0:0); catalyst: 1-acyl-sn-glycerol-3-phosphate acyltransferase (plsC)
8. Octadecenoyl-CoA (N-C18:1CoA) + Glycerol 3-phosphate => Coenzyme A + LPA(18:1(9Z)/0:0); catalyst: Glycerol-3-phosphate acyltransferase (plsB)
9. Hydrogen Ion + PS(17:0/16:0) => PE(15:0/17:0cycw7c) + Carbon dioxide; catalyst: Phosphatidylserine decarboxylase proenzyme (psd)
10. PG(15:0/16:1) + PE(15:0/17:0cycw7c) => Ethanolamine + CL(15:0cyclo/15:0cyclo/17:0cycw7c/16:0); catalyst: cardiolipin synthase c (clsC)
11. PGP(16:1(9Z)/16:1(9Z)) + Water => PG(16:1(9Z)/16:1(9Z)) + Phosphate; catalyst: phosphatidylglycerophosphatase (pgpB, pgpA)

Linked pathways:
glycolysis and pyruvate dehydrogenase (SMP00807)

Proteins:
1-acyl-sn-glycerol-3-phosphate acyltransferase (plsC, P26647); Glycerol-3-phosphate dehydrogenase [NAD(P)+] (gpsA, P0A6S7); Phosphatidylglycerophosphatase A (pgpA, P18200); CDP-diacylglycerol--serine O-phosphatidyltransferase (pssA, P23830); Acyl carrier protein (acpP, P0A6A8); Glycerol-3-phosphate acyltransferase (plsB, P0A7A7); CDP-diacylglycerol--glycerol-3-phosphate 3-phosphatidyltransferase (pgsA, P0ABF8); cardiolipin synthase c (clsC, P75919); Phosphatidate cytidylyltransferase (cdsA, P0ABG1); Phosphatidylserine decarboxylase proenzyme (psd, P0A8K1); Phosphatidylglycerophosphatase B (pgpB, P0A924)

Metabolites:
CDP-DG(19:1(9Z)/18:1(9Z)); CL(15:0cyclo/15:0cyclo/17:0cycw7c/16:0); Carbon dioxide; Coenzyme A; Cytidine monophosphate; Cytidine triphosphate; DG(19:1(9Z)/18:1(9Z)/0:0); Dihydroxyacetone phosphate; Ethanolamine; Glycerol 3-phosphate; Hydrogen Ion; L-Serine; LPA(18:1(9Z)/0:0); NADP; NADPH; Octadecenoyl-CoA (N-C18:1CoA); PE(15:0/17:0cycw7c); PG(15:0/16:1); PG(16:1(9Z)/16:1(9Z)); PGP(16:1(9Z)/16:1(9Z)); PGP(18:1(9Z)/18:1(9Z)); PS(17:0/16:0); PS(19:iso/18:1(9Z)); Phosphate; Pyrophosphate; Stearoyl-CoA; Water

Summary:
Phospholipids are membrane components in E. coli. The major phospholipids of E. coli are phosphatidylethanolamine, phosphatidylglycerol, and cardiolipin. All phospholipids contain sn-glycerol-3-phosphate esterified with fatty acids at the sn-1 and sn-2 positions. The reaction starts from a glycerone phosphate (dihydroxyacetone phosphate) produced in glycolysis. The glycerone phosphate is transformed into an sn-glycerol 3-phosphate (glycerol 3 phosphate) by NADPH-driven glycerol-3-phosphate dehydrogenase. sn-Glycerol 3-phosphate is transformed to a 1-acyl-sn-glycerol 3-phosphate (lysophosphatidic acid). This can be achieved by an sn-glycerol-3-phosphate acyltransferase that interacts either with a long-chain acyl-CoA or with an acyl-[acp]. The 1-acyl-sn-glycerol 3-phosphate is transformed into a 1,2-diacyl-sn-glycerol 3-phosphate (phosphatidic acid) through a 1-acylglycerol-3-phosphate O-acyltransferase. This compound is then converted into a CPD-diacylglycerol through a CTP phosphatidate cytididyltransferase. CPD-diacylglycerol can be transformed either into an L-1-phosphatidylserine or an L-1-phosphatidylglycerol-phosphate through a phosphatidylserine synthase or a phosphatidylglycerophosphate synthase, respectively. The L-1-phosphatidylserine transforms into L-1-phosphatidylethanolamine through a phosphatidylserine decarboxylase. On the other hand, L-1-phosphatidylglycerol-phosphate gets transformed into an L-1-phosphatidyl-glycerol through a phosphatidylglycerophosphatase. These 2 products combine to produce a cardiolipin and an ethanolamine. The L-1 phosphatidyl-glycerol can also interact with cardiolipin synthase resulting in a glycerol and a cardiolipin.

References:
PMID 26443744, PMID 8041620, PMID 9278503, PMID 16738553, PMID 10074094, PMID 6251087, PMID 6997313, PMID 1557036, PMID 2995358, PMID 2002065, PMID 9205837, PMID 3042771, PMID 7610040, PMID 3003065, PMID 8195097, PMID 9097040, PMID 2846511, PMID 8940025

Pathway: Phospholipid Biosynthesis CL(15:0cycw5/15:0cycw5/17:0cycw7/16:0) (SMP0001092, PW001076)